Cardiolipin Biosynthesis CL(15:1(9Z)/15:1(11Z)/18:0/22:1(9Z)) (SMP0011318, PW012176)

Organism: Saccharomyces cerevisiae
Category: Metabolic

Summary:
The biosynthesis of cardiolipin (CL) begins in the endoplasmic reticulum. Glycerone phosphate interacts with an NADPH resulting in the release of NADP and glycerol 3-phosphate. Glycerol 3-phosphate reacts with glycerol-3-phosphate O-acyltransferase resulting in the release of 1-acyl-sn-glycerol 3-phosphate (lysophosphatidic acid or LysoPA). The resulting compound reacts with an acyl-CoA via lysophosphatidate acyltransferase, resulting in the release of a phosphatidic acid (PA or 1,2-diacyl-sn-glycerol 3-phosphate). Phosphatidic acid is transported to the mitochondrial outer membrane. Once in, it gets transported into the mitochondrial inner membrane. The phosphatidic acid reacts with cytidine triphosphate through a phosphatidate cytidyltransferase resulting in the release of a CDP-diacylglycerol (CDP-DG). The resulting compound reacts with a glycerol 3-phosphate through a CDP-diacylglycerol-glycerol-3-phosphate 3-phosphatidyltransferase resulting in the release of cytidine monophosphate and phosphatidylglycerophosphate (PGP). PGP reacts with phosphatidylglycerophosphatase GEP4 resulting in the release of phosphatidylglycerol (PG). PG reacts with a CDP-DG through a cardiolipin synthase resulting in the release of CL and cytidine monophosphate. Cardiolipin remodelling begins with the removal of an acyl chain to form 1-monolysocardiolipin (1-MLCL) via the lipase Cld1p. This is followed by the enzyme Taz1p transferring an acyl chain from a phospholipid (e.g. phosphatidylcholine) to reform cardiolipin.

Reactions and transport:
1. Hydrogen Ion + Glycerone phosphate + NADPH => NADP + Glycerol 3-phosphate
2. (2E)-Hexadecenoyl-CoA + Glycerol 3-phosphate => Coenzyme A + 1-palmitoylglycerol 3-phosphate; catalyst: Glycerol-3-phosphate O-acyltransferase (GPT2, SCT1)
3. Palmityl-CoA + 1-palmitoylglycerol 3-phosphate => Coenzyme A + PA(15:1(9Z)/15:1(11Z)); catalyst: oleoyl-CoA: lysophosphatidate acyltransferase (LOA1, ALE1, TGL4, SLC1, TGL5)
4. Transport: PA(15:1(9Z)/15:1(11Z)) [Mitochondrial Outer Membrane] => PA(15:1(9Z)/15:1(11Z)) [Inner Membrane]; transporter: Ups1/Mdm35p heterodimer (UPS1, MDM35)
5. Transport: PA(15:1(9Z)/15:1(11Z)) [Endoplasmic Reticulum] => PA(15:1(9Z)/15:1(11Z)) [Mitochondrial Outer Membrane]; transporter: ERMES COMPLEX (MMM1, MDM12, MDM10, MDM34)
6. PA(15:1(9Z)/15:1(11Z)) + Cytidine triphosphate + Hydrogen Ion => CDP-DG(15:1(9Z)/15:1(11Z)) + Pyrophosphate; catalyst: Phosphatidate cytidylyltransferase (CDS1, TAM41); EC 2.7.7.41
7. CDP-DG(15:1(9Z)/15:1(11Z)) + Glycerol 3-phosphate => Cytidine monophosphate + Hydrogen Ion + PGP(15:1(9Z)/15:1(11Z)); catalyst: CDP-diacylglycerol--glycerol-3-phosphate 3-phosphatidyltransferase (PGS1); EC 2.7.8.5
8. Water + PGP(15:1(9Z)/15:1(11Z)) => PG(15:1(9Z)/15:1(11Z)) + Phosphate; catalyst: Phosphatidylglycerophosphatase GEP4, mitochondrial (GEP4); EC 3.1.3.27
9. PG(15:1(9Z)/15:1(11Z)) + CDP-DG(18:0/22:1(9Z)) => Cytidine monophosphate + Hydrogen Ion + CL(15:1(9Z)/15:1(11Z)/18:0/22:1(9Z)); catalyst: Cardiolipin synthase (CMP-forming) (CRD1); EC 2.7.8.41
10. CL(15:1(9Z)/15:1(11Z)/18:0/22:1(9Z)) => CL(15:1(9Z)/15:1(11Z)/18:0/22:1(9Z)) (the change is not specified)
11. CL(15:1(9Z)/15:1(11Z)/18:0/22:1(9Z)) => 1-MLCL(0:0/16:0/16:0/16:0); catalyst: lipase Cldp1 (CENPK1137D_3078)
12. 1-MLCL(0:0/16:0/16:0/16:0) => 2-MLCL(16:0/16:0/16:0/0:0)
13. 2-MLCL(16:0/16:0/16:0/0:0) => 2-MLCL(16:0/16:0/16:0/0:0) (the change is not specified)
14. 2-MLCL(16:0/16:0/16:0/0:0) => CL(15:1(9Z)/15:1(11Z)/18:0/22:1(9Z)); catalyst: transacylase Taz1p (CENPK1137D_1833)

Proteins:
Glycerol-3-phosphate O-acyltransferase 2 (GPT2, P36148); Glycerol-3-phosphate O-acyltransferase 1 (SCT1, P32784); acyl-CoA:lyso-phospholipid acyltransferase (ALE1, Q08548); Probable 1-acyl-sn-glycerol-3-phosphate acyltransferase (SLC1, P33333); Lipase 4 (TGL4, P36165); Lysophosphatidic acid:oleoyl-CoA acyltransferase 1 (LOA1, Q06508); Lipase 5 (TGL5, Q12043); CDP-diacylglycerol--glycerol-3-phosphate 3-phosphatidyltransferase (PGS1, P25578); Phosphatidate cytidylyltransferase, mitochondrial (TAM41, P53230); Phosphatidylglycerophosphatase GEP4, mitochondrial (GEP4, P38812); Protein UPS1, mitochondrial (UPS1, Q05776); Mitochondrial distribution and morphology protein 34 (MDM34, P53083); Phosphatidate cytidylyltransferase (CDS1, P38221); Mitochondrial distribution and morphology protein 35 (MDM35, O60200); Maintenance of mitochondrial morphology protein 1 (MMM1, P41800); Mitochondrial distribution and morphology protein 10 (MDM10, P18409); Mitochondrial distribution and morphology protein 12 (MDM12, Q92328); Cardiolipin synthase (CMP-forming) (CRD1, Q07560); lipase Cldp1 (CENPK1137D_3078, N1P9W4); transacylase Taz1p (CENPK1137D_1833, N1NWI7)

Metabolites:
(2E)-Hexadecenoyl-CoA; 1-MLCL(0:0/16:0/16:0/16:0); 1-palmitoylglycerol 3-phosphate; 2-MLCL(16:0/16:0/16:0/0:0); CDP-DG(15:1(9Z)/15:1(11Z)); CDP-DG(18:0/22:1(9Z)); CL(15:1(9Z)/15:1(11Z)/18:0/22:1(9Z)); Coenzyme A; Cytidine monophosphate; Cytidine triphosphate; Glycerol 3-phosphate; Glycerone phosphate; Hydrogen Ion; NADP; NADPH; PA(15:1(9Z)/15:1(11Z)); PG(15:1(9Z)/15:1(11Z)); PGP(15:1(9Z)/15:1(11Z)); Palmityl-CoA; Phosphate; Pyrophosphate; Water